Fructose and mannose metabolism in Enterococcus faecium E6012
Subsystem of AGORA2 Enterococcus faecium E6012, a genome-scale metabolic model of Enterococcus faecium E6012, version 2.01. It holds 13 reactions and 12 genes.

1. D-Fructose 1-Phosphate D-Glyceraldehyde-3-Phosphate-Lyase, EC 4.1.2.13
   D-Fructose 1-phosphate ⇌ Dihydroxyacetone phosphate + D-Glyceraldehyde  (cytosol)
   Genes: OMA_RS16530 or OMA_RS07975

2. Rhamnulose-1-phosphate aldolase, EC 4.1.2.19
   L-Rhamnulose 1-phosphate ⇌ Dihydroxyacetone phosphate + (S)-lactaldehyde  (cytosol)
   Genes: OMA_RS16105

3. Hexokinase (D-Mannose:ATP), EC 2.7.1.1, 2.7.1.7
   ATP + D-Mannose → ADP + H+ + D-Mannose 6-phosphate  (cytosol)

4. Mannose-6-Phosphate Isomerase, EC 5.3.1.8
   D-Mannose 6-phosphate ⇌ D-Fructose 6-phosphate  (cytosol)
   Genes: OMA_RS18250

5. D-Fructose-6-phosphate D-erythrose-4-phosphate-lyase, EC 4.1.2.22
   D-Fructose 6-phosphate + phosphate → Acetyl phosphate + D-Erythrose 4-phosphate + H2O  (cytosol)
   Genes: OMA_RS10520

6. mannitol-1-phosphate 5-dehydrogenase, EC 1.1.1.17
   D-Mannitol 1-phosphate + NAD+ ⇌ D-Fructose 6-phosphate + H+ + NADH  (cytosol)
   Genes: OMA_RS18290

7. sorbitol-6-phosphate dehydrogenase, EC 1.1.1.140
   NAD+ + D-Sorbitol 6-phosphate ⇌ D-Fructose 6-phosphate + H+ + NADH  (cytosol)
   Genes: OMA_RS12150

8. Phosphomannomutase, EC 5.4.2.8
   D-Mannose 1-phosphate ⇌ D-Mannose 6-phosphate  (cytosol)
   Genes: OMA_RS06970

9. Alpha-galactosidase (EC 3.2.1.22)
   H2O + mannotriose (beta-1,4) ⇌ D-Galactose + Melibiose  (cytosol)
   Genes: OMA_RS11855

10. L-rhamnose isomerase, EC 5.3.1.14
   L-Rhamnose ⇌ L-Rhamnulose  (cytosol)
   Genes: OMA_RS16100

11. rhamnulokinase, EC 2.7.1.5
   ATP + L-Rhamnulose → ADP + H+ + L-Rhamnulose 1-phosphate  (cytosol)
   Genes: OMA_RS16095

12. xylose isomerase, EC 5.3.1.5
   D-glucose ⇌ D-Fructose  (cytosol)
   Genes: OMA_RS20680

13. Hexokinase (D-Fructose:ATP), EC 2.7.1.1, 2.7.1.4
   ATP + D-Fructose → ADP + D-Fructose 6-phosphate + H+  (cytosol)